One subsystem of AGORA2 Bacillus cereus Rock4 2, a genome-scale metabolic model of Bacillus cereus Rock4 2, version 2.01: 13 reactions and 26 genes.

reaction | equation | compartment | EC | gene rule | PMID
2-Hydroxy-3-oxoadipate glyoxylate-lyase (carboxylating) | 2-Hydroxy-3-oxoadipate + Carbon dioxide <-> 2-Oxoglutarate + glyoxylate + proton | cytosol | - | WP_001059220.1 or BCERE0023_RS23865 | -
glu-L[c]:ferredoxin oxidoreductase (transaminating) | Oxidized ferredoxin + 2 L-glutamate <-> 2-Oxoglutarate + Reduced ferredoxin + L-glutamine | cytosol | 1.4.7.1 | BCERE0023_RS17605 | -
Glyoxylate Oxidase | glyoxylate + Water + Nicotinamide adenine dinucleotide -> 2 proton + Nicotinamide adenine dinucleotide - reduced + oxalate(2-) | cytosol | - | WP_000028382.1 or WP_000716458.1 or BCERE0023_RS06270 or WP_000350128.1 or BCERE0023_RS17090 | -
Glyoxylate:NADP+ oxidoreductase (CoA-oxalylating) | Coenzyme A + glyoxylate + Nicotinamide adenine dinucleotide phosphate <-> Nicotinamide adenine dinucleotide phosphate - reduced + oxalyl-CoA | cytosol | - | WP_000840674.1 | -
Glyoxylate synthase, reversible | Coenzyme A + proton + L-malate <-> Acetyl-CoA + glyoxylate + Water | cytosol | 2.3.3.9 | BCERE0023_RS05515 | -
Glycolate dehydrogenase (NAD) | glyoxylate + proton + Nicotinamide adenine dinucleotide - reduced -> glycolate + Nicotinamide adenine dinucleotide | cytosol | 1.1.1.26 | ((BCERE0023_RS06930 or BCERE0023_RS24075) and (BCERE0023_RS06930 or BCERE0023_RS24075)) or (BCERE0023_RS24075 or BCERE0023_RS06930) | -
Glycolate oxidase | glycolate + O2 -> glyoxylate + Hydrogen peroxide | cytosol | 1.1.3.15 | WP_000209649.1 or (BCERE0023_RS06325 and unknown gene) | -
Glycolate Dehydrogenase (NADP) | glyoxylate + proton + Nicotinamide adenine dinucleotide phosphate - reduced -> glycolate + Nicotinamide adenine dinucleotide phosphate | cytosol | 1.1.1.79 | (BCERE0023_RS24075 or BCERE0023_RS06930) and (BCERE0023_RS06930 or BCERE0023_RS24075) | -
(R)-3-Hydroxybutanoyl-CoA:NADP+ oxidoreductase | (R)-3-hydroxybutanoyl-CoA(4-) + Nicotinamide adenine dinucleotide phosphate <-> Acetoacetyl-CoA + proton + Nicotinamide adenine dinucleotide phosphate - reduced | cytosol | - | (BCERE0023_RS06425 or WP_000250407.1) or (BCERE0023_RS06425 or WP_000250407.1) | -
Formate Dehydrogenase | Formate + Nicotinamide adenine dinucleotide -> Carbon dioxide + Nicotinamide adenine dinucleotide - reduced | cytosol | 1.2.1.2 | (BCERE0023_RS17185 or BCERE0023_RS03035) or (BCERE0023_RS03030 or BCERE0023_RS17170) | -
Phosphoglycolate Phosphatase | 2-phosphonatoglycolate(3-) + Water -> glycolate + hydrogenphosphate | cytosol | 3.1.3.18 | WP_001024221.1 or WP_000278478.1 or BCERE0023_RS10365 or BCERE0023_RS23590 or BCERE0023_RS14240 | -
tartronate semialdehyde reductase irreversible | 2-Hydroxy-3-oxopropanoate + proton + Nicotinamide adenine dinucleotide - reduced -> D-glycerate + Nicotinamide adenine dinucleotide | cytosol | - | BCERE0023_RS20245 or BCERE0023_RS20245 | -
tartronate semialdehyde reductase, NADP | 2-Hydroxy-3-oxopropanoate + proton + Nicotinamide adenine dinucleotide phosphate - reduced <-> D-glycerate + Nicotinamide adenine dinucleotide phosphate | cytosol | 1.1.1.60 | BCERE0023_RS20245 or BCERE0023_RS20245 | -

Subsystem: Glyoxylate and dicarboxylate metabolism